Glyoxylate and dicarboxylate metabolism in Salmonella enterica subsp enterica serovar Enteritidis str 642046 4 7
Subsystem of AGORA2 Salmonella enterica subsp enterica serovar Enteritidis str 642046 4 7, a genome-scale metabolic model of Salmonella enterica subsp enterica serovar Enteritidis str 642046 4 7, version 2.01. It holds 14 reactions and 37 genes.

reaction | equation | compartment | EC | gene rule | PMID
2-Hydroxy-3-oxoadipate glyoxylate-lyase (carboxylating) | 2-Hydroxy-3-oxoadipate + CO2 <=> 2-Oxoglutarate + glyoxylate + H+ | cytosol | - | SEEE4647_RS24490 | -
glyoxalate carboligase | 2 glyoxylate + H+ => 2-Hydroxy-3-oxopropanoate + CO2 | cytosol | 4.1.1.47 | WP_001096865.1 or SEEE4647_RS44400 | -
hydroxypyruvate isomerase | 3-hydroxypyruvate <=> 2-Hydroxy-3-oxopropanoate | cytosol | 5.3.1.22 | SEEE4647_RS44395 or WP_000943591.1 or SEEE4647_RS40165 | -
tartronate semialdehyde reductase irreversible | 2-Hydroxy-3-oxopropanoate + H+ + NADH => D-glycerate + NAD+ | cytosol | - | (SEEE4647_RS39560 or SEEE4647_RS44390 or WP_000178106.1 or WP_000765815.1) or (WP_000178106.1 or WP_000765815.1 or SEEE4647_RS44390 or SEEE4647_RS39560) | -
Glycerate Kinase | ATP + D-glycerate => D-Glycerate 2-phosphate + ADP + H+ | cytosol | 2.7.1.165, 2.7.1.31 | SEEE4647_RS37015 or SEEE4647_RS26970 | -
tartronate semialdehyde reductase, NADP | 2-Hydroxy-3-oxopropanoate + H+ + NADPH <=> D-glycerate + NADP+ | cytosol | 1.1.1.60 | (SEEE4647_RS44390 or WP_000765815.1 or WP_000178106.1 or SEEE4647_RS39560) or (SEEE4647_RS39560 or WP_000178106.1 or WP_000765815.1 or SEEE4647_RS44390) | -
Glyoxylate Oxidase | glyoxylate + H2O + NAD+ => 2 H+ + NADH + oxalate(2-) | cytosol | - | WP_001097684.1 or SEEE4647_RS34130 or WP_000153505.1 or WP_001286397.1 or WP_000183988.1 | -
Glyoxylate synthase, reversible | CoA + H+ + L-malate <=> Acetyl-CoA + glyoxylate + H2O | cytosol | 2.3.3.9 | 984219.3.2591_44.peg | -
formamidase | Formamide + H2O => Formate + Ammonium | cytosol | 3.5.1.49 | - | -
Formate Dehydrogenase | Formate + NAD+ => CO2 + NADH | cytosol | 1.2.1.2 | SEEE4647_RS43190 or (SEEE4647_RS0124255 or SEEE4647_RS0124250) or SEEE4647_RS43195 or (SEEE4647_RS26420 or SEEE4647_RS26425) or SEEE4647_RS26410 or SEEE4647_RS26415 or SEEE4647_RS26430 | -
lacaldehyde reductase (S-propane-1,2-diol forming) | H+ + (S)-lactaldehyde + NADH <=> (S)-propane-1,2-diol + NAD+ | cytosol | 1.1.1.77 | (WP_000009264.1 or SEEE4647_RS40480 or WP_000013564.1) or (WP_000009264.1 or WP_000013564.1 or SEEE4647_RS40480) | -
Phosphoglycolate Phosphatase | 2-phosphonatoglycolate(3-) + H2O => glycolate + phosphate | cytosol | 3.1.3.18 | SEEE4647_RS31815 or WP_000359649.1 | -
L(+)-tartrate dehydratase | L-tartrate => H2O + Oxaloacetate | cytosol | 4.2.1.32 | SEEE4647_RS32970 or (SEEE4647_RS32975 or SEEE4647_RS24820 or SEEE4647_RS46765) | -
(R,R)-Tartrate epimerase | L-tartrate <=> meso-Tartrate | cytosol | - | WP_000770933.1 | -